# Metabolic pathways - Yersinia pestis Pestoides F (biovar Antiqua) (part 7 of 9)
KEGG pathway ypp01100
Organism: Yersinia pestis Pestoides F (biovar Antiqua) (Prokaryotes > Bacteria > Enterobacteria > Yersinia)
Projected from a reference pathway through KEGG orthologs, so not all of it need apply to this organism.

[Further reactions]
  (9Z,12Z,15Z)-Octadecatrienoic acid <=> Phosphatidylcholine. Phosphatidylcholine + H2O <=> 2-Acyl-sn-glycero-3-phosphocholine + (9Z,12Z,15Z)-Octadecatrienoic acid (R07860, EC 3.1.1.32). Catalysed by phospholipase A1/A2: YPDSF_3451.
  D-Phenylalanine <=> Phenylpyruvate. D-Phenylalanine + H2O + Quinone <=> Phenylpyruvate + Ammonia + Hydroquinone (R01374, EC 1.4.5.1). Catalysed by D-amino-acid dehydrogenase: YPDSF_0986.
  L-Phenylalanine <=> 2-Phenylacetamide. L-Phenylalanine + Oxygen <=> 2-Phenylacetamide + CO2 (R00698, EC 1.11.1.21). Catalysed by catalase-peroxidase: YPDSF_3041.
  L-Phenylalanine <=> Phenethylamine. L-Phenylalanine <=> Phenethylamine + CO2 (R00699, EC 4.1.1.28). Catalysed by aromatic-L-amino-acid/L-tryptophan decarboxylase: YPDSF_2502.
  4-Hydroxyphenylacetate <=> 3,4-Dihydroxyphenylacetate. 4-Hydroxyphenylacetate + Oxygen + NADH + H+ <=> 3,4-Dihydroxyphenylacetate + NAD+ + H2O (R02698, EC 1.14.14.9). Catalysed by 4-hydroxyphenylacetate 3-monooxygenase: YPDSF_1354; flavin reductase (NADH): YPDSF_1353.
  Mandelonitrile <=> Prunasin. Prunasin + H2O <=> Mandelonitrile + D-Glucose (R02558, EC 3.2.1.21). Catalysed by beta-glucosidase: YPDSF_0401, YPDSF_2692.
  Prunasin <=> Amygdalin. Prunasin + D-Glucose <=> Amygdalin + H2O (R02985, EC 3.2.1.21). Catalysed by beta-glucosidase: YPDSF_0401, YPDSF_2692.
  Quercetin <=> Isoquercitrin. Isoquercitrin + H2O <=> Quercetin + beta-D-Glucose (R13065, EC 3.2.1.21). Catalysed by beta-glucosidase: YPDSF_0401, YPDSF_2692.
  4-Coumaryl alcohol <=> p-Hydroxyphenyl lignin (R04007, EC 1.11.1.21). Catalysed by catalase-peroxidase: YPDSF_3041.
  Coniferyl alcohol <=> Guaiacyl lignin (R02596, EC 1.11.1.21). Catalysed by catalase-peroxidase: YPDSF_3041.
  Sinapyl alcohol <=> Syringyl lignin (R03919, EC 1.11.1.21). Catalysed by catalase-peroxidase: YPDSF_3041.
  Itaconate <=> Itaconyl-CoA. ATP + Itaconate + CoA <=> ADP + Orthophosphate + Itaconyl-CoA (R02404, EC 6.2.1.5). Catalysed by succinyl-CoA synthetase alpha subunit: YPDSF_2581; succinyl-CoA synthetase beta subunit: YPDSF_2582.
  Itaconate <=> Itaconyl-CoA. Succinyl-CoA + Itaconate <=> Succinate + Itaconyl-CoA (R02407, EC 2.8.3.-). Catalysed by itaconate CoA-transferase: YPDSF_1198.
  Glycerone phosphate <=> Methylglyoxal. Glycerone phosphate <=> Methylglyoxal + Orthophosphate (R01016, EC 4.2.3.3). Catalysed by methylglyoxal synthase: YPDSF_1533.
  2-Deoxy-5-keto-D-gluconic acid 6-phosphate <=> 2-Deoxy-5-keto-D-gluconic acid. 2-Deoxy-5-keto-D-gluconic acid + ATP <=> 2-Deoxy-5-keto-D-gluconic acid 6-phosphate + ADP (R05661, EC 2.7.1.92). Catalysed by 5-dehydro-2-deoxygluconokinase: YPDSF_2669.
  D-Ribulose 5-phosphate <=> D-Ribulose. ATP + D-Ribulose <=> ADP + D-Ribulose 5-phosphate (R01526, EC 2.7.1.16, 2.7.1.47). Catalysed by L-ribulokinase: YPDSF_0880; D-ribulokinase: YPDSF_0244.
  GTP <=> GMP. GTP + H2O <=> GMP + Diphosphate (R00426, EC 3.6.1.9). Catalysed by nucleoside triphosphate diphosphatase: YPDSF_2981.
  GTP <=> Guanosine 3'-diphosphate 5'-triphosphate. ATP + GTP <=> AMP + Guanosine 3'-diphosphate 5'-triphosphate (R00429, EC 2.7.6.5). Catalysed by GTP pyrophosphokinase: YPDSF_2980; GTP diphosphokinase / guanosine-3',5'-bis(diphosphate) 3'-diphosphatase: YPDSF_3867.
  Guanosine 3'-diphosphate 5'-triphosphate <=> Guanosine 3',5'-bis(diphosphate). Guanosine 3'-diphosphate 5'-triphosphate + H2O <=> Guanosine 3',5'-bis(diphosphate) + Orthophosphate (R03409, EC 3.6.1.11, 3.6.1.40). Catalysed by exopolyphosphatase / guanosine-5'-triphosphate,3'-diphosphate pyrophosphatase: YPDSF_2187, YPDSF_3488.
  Guanosine 3',5'-bis(diphosphate) <=> GDP. Guanosine 3',5'-bis(diphosphate) + H2O <=> GDP + Diphosphate (R00336, EC 3.1.7.2). Catalysed by GTP diphosphokinase / guanosine-3',5'-bis(diphosphate) 3'-diphosphatase: YPDSF_3867.
  GDP <=> GTP. GTP + Pyruvate <=> GDP + Phosphoenolpyruvate (R00430, EC 2.7.1.40). Catalysed by pyruvate kinase: YPDSF_0754, YPDSF_1058.
  GTP <=> 3',5'-Cyclic GMP. GTP <=> 3',5'-Cyclic GMP + Diphosphate (R00434, EC 4.6.1.1). Catalysed by adenylate cyclase, class 1: YPDSF_3465; adenylate cyclase, class 2: YPDSF_2518.
  3',5'-Cyclic GMP <=> GMP. 3',5'-Cyclic GMP + H2O <=> GMP (R01234, EC 3.1.4.17). Catalysed by 3',5'-cyclic-nucleotide phosphodiesterase: YPDSF_1575.
  GMP <=> Guanosine. ATP + Guanosine <=> ADP + GMP (R01228, EC 2.7.1.73). Catalysed by inosine kinase: YPDSF_2734.
  Guanine <=> GMP. GMP + Diphosphate <=> Guanine + 5-Phospho-alpha-D-ribose 1-diphosphate (R01229, EC 2.4.2.22, 2.4.2.8). Catalysed by hypoxanthine phosphoribosyltransferase: YPDSF_2947; xanthine phosphoribosyltransferase: YPDSF_2854.
  Xanthine <=> Xanthosine 5'-phosphate. Xanthosine 5'-phosphate + Diphosphate <=> Xanthine + 5-Phospho-alpha-D-ribose 1-diphosphate (R02142, EC 2.4.2.22, 2.4.2.8). Catalysed by hypoxanthine phosphoribosyltransferase: YPDSF_2947; xanthine phosphoribosyltransferase: YPDSF_2854.
  Xanthosine 5'-phosphate <=> Xanthosine. Xanthosine 5'-phosphate + H2O <=> Xanthosine + Orthophosphate (R02719, EC 3.1.3.5). Catalysed by 5'-nucleotidase: YPDSF_2629; 5'/3'-nucleotidase: YPDSF_3002; 5'-nucleotidase / UDP-sugar diphosphatase: YPDSF_2729, YPDSF_2730.
  Xanthosine <=> Xanthine. Xanthosine + Orthophosphate <=> Xanthine + alpha-D-Ribose 1-phosphate (R02297, EC 2.4.2.1). Catalysed by purine-nucleoside phosphorylase: YPDSF_2526; purine-nucleoside phosphorylase: YPDSF_3194; purine/pyrimidine-nucleoside phosphorylase: YPDSF_2843.
  dGTP <=> dGMP. dGTP + H2O <=> dGMP + Diphosphate (R01855, EC 3.6.1.-). Catalysed by XTP/dITP diphosphohydrolase: YPDSF_0570.
  dGTP <=> Deoxyguanosine. dGTP + H2O <=> Deoxyguanosine + Triphosphate (R01856, EC 3.1.5.1). Catalysed by dGTPase: YPDSF_2975.
  Deoxyguanosine <=> dGMP. dGMP + H2O <=> Deoxyguanosine + Orthophosphate (R01968, EC 3.1.3.5, 3.1.3.89). Catalysed by 5'-nucleotidase: YPDSF_2629; 5'/3'-nucleotidase: YPDSF_3002; 5'-deoxynucleotidase: YPDSF_1968; 5'-nucleotidase / UDP-sugar diphosphatase: YPDSF_2729, YPDSF_2730.
  Deoxyguanosine <=> Guanine. Deoxyguanosine + Orthophosphate <=> Guanine + 2-Deoxy-D-ribose 1-phosphate (R01969, EC 2.4.2.1). Catalysed by purine-nucleoside phosphorylase: YPDSF_2526; purine-nucleoside phosphorylase: YPDSF_3194.
  GTP <=> dGTP. GTP + Formate <=> dGTP + CO2 + H2O (R11633, EC 1.1.98.6). Catalysed by ribonucleoside-triphosphate reductase (formate): YPDSF_3264.
  Dihydrofolate <=> Folate. Dihydrofolate + NAD+ <=> Folate + NADH + H+ (R02235, EC 1.5.1.3). Catalysed by dihydrofolate reductase: YPDSF_3147.
  Folate <=> Tetrahydrofolate. Tetrahydrofolate + 2 NAD+ <=> Folate + 2 NADH + 2 H+ (R00937, EC 1.5.1.3). Catalysed by dihydrofolate reductase: YPDSF_3147.
  Tetrahydrofolate <=> 10-Formyltetrahydrofolate. 10-Formyltetrahydrofolate + H2O <=> Formate + Tetrahydrofolate (R00944, EC 3.5.1.10). Catalysed by formyltetrahydrofolate deformylase: YPDSF_0963.
  Folinic acid <=> 5,10-Methenyltetrahydrofolate. ATP + Folinic acid + H+ <=> ADP + Orthophosphate + 5,10-Methenyltetrahydrofolate (R02301, EC 6.3.3.2). Catalysed by 5-formyltetrahydrofolate cyclo-ligase: YPDSF_0601.
  Tetrahydrofolate <=> 10-Formyltetrahydrofolate. L-Methionyl-tRNA + 10-Formyltetrahydrofolate <=> Tetrahydrofolate + N-Formylmethionyl-tRNA (R03940, EC 2.1.2.9). Catalysed by methionyl-tRNA formyltransferase: YPDSF_0163.
  Tetrahydrofolate <=> 5,10-Methenyltetrahydrofolate. 5'-Phosphoribosylglycinamide + 5,10-Methenyltetrahydrofolate + H2O <=> 5'-Phosphoribosyl-N-formylglycinamide + Tetrahydrofolate (R04326, EC 2.1.2.2). Catalysed by phosphoribosylglycinamide formyltransferase 1: YPDSF_2179.
  Folate <=> Tetrahydrofolate. Tetrahydrofolate + 2 NADP+ <=> Folate + 2 NADPH + 2 H+ (R00940, EC 1.5.1.3). Catalysed by dihydrofolate reductase: YPDSF_3147.
  Dihydrofolate <=> Folate. Dihydrofolate + NADP+ <=> Folate + NADPH + H+ (R02236, EC 1.5.1.3). Catalysed by dihydrofolate reductase: YPDSF_3147.
  Thiosulfate <=> Sulfite. Thiosulfate + Cyanide ion <=> Sulfite + Thiocyanate (R01931, EC 2.8.1.1). Catalysed by thiosulfate/3-mercaptopyruvate sulfurtransferase: YPDSF_2501; thiosulfate sulfurtransferase: YPDSF_0050.
  P1,P4-Bis(5'-adenosyl)tetraphosphate <=> ADP. P1,P4-Bis(5'-adenosyl)tetraphosphate + H2O <=> 2 ADP (R00125, EC 3.6.1.41). Catalysed by bis(5'-nucleosyl)-tetraphosphatase (symmetrical): YPDSF_3144.
  AMP <=> Adenine. AMP + H2O <=> Adenine + D-Ribose 5-phosphate (R00182, EC 3.2.2.4). Catalysed by AMP nucleosidase: YPDSF_0855; pyrimidine/purine-5'-nucleotide nucleosidase: YPDSF_1680.
  Adenosine <=> Adenine. Adenosine + Orthophosphate <=> Adenine + alpha-D-Ribose 1-phosphate (R01561, EC 2.4.2.1). Catalysed by purine-nucleoside phosphorylase: YPDSF_2526; purine-nucleoside phosphorylase: YPDSF_3194; purine-nucleoside/S-methyl-5'-thioadenosine phosphorylase / adenosine deaminase: YPDSF_2912; purine/pyrimidine-nucleoside phosphorylase: YPDSF_2843.
  AMP <=> Adenine. AMP + Diphosphate <=> Adenine + 5-Phospho-alpha-D-ribose 1-diphosphate (R00190, EC 2.4.2.7). Catalysed by adenine phosphoribosyltransferase: YPDSF_2760, YPDSF_3762.
  ATP <=> AMP. ATP + H2O <=> AMP + Diphosphate (R00087, EC 3.6.1.9). Catalysed by nucleoside triphosphate diphosphatase: YPDSF_2981.
  ATP <=> 3',5'-Cyclic AMP. ATP <=> 3',5'-Cyclic AMP + Diphosphate (R00089, EC 4.6.1.1). Catalysed by adenylate cyclase, class 1: YPDSF_3465; adenylate cyclase, class 2: YPDSF_2518.
  3',5'-Cyclic AMP <=> AMP. 3',5'-Cyclic AMP + H2O <=> AMP (R00191, EC 3.1.4.17, 3.1.4.53). Catalysed by 3',5'-cyclic-nucleotide phosphodiesterase: YPDSF_1575; 3',5'-cyclic-AMP phosphodiesterase: YPDSF_0448.
  dATP <=> dADP. dATP + Pyruvate <=> dADP + Phosphoenolpyruvate (R01138, EC 2.7.1.40). Catalysed by pyruvate kinase: YPDSF_0754, YPDSF_1058.
  dADP <=> dAMP. ATP + dAMP <=> ADP + dADP (R01547, EC 2.7.4.3). Catalysed by adenylate kinase: YPDSF_2754.
  dAMP <=> Deoxyadenosine. dAMP + H2O <=> Deoxyadenosine + Orthophosphate (R02088, EC 3.1.3.5, 3.1.3.89). Catalysed by 5'-nucleotidase: YPDSF_2629; 5'/3'-nucleotidase: YPDSF_3002; 5'-deoxynucleotidase: YPDSF_1968; 5'-nucleotidase / UDP-sugar diphosphatase: YPDSF_2729, YPDSF_2730.
  Deoxyadenosine <=> Adenine. Deoxyadenosine + Orthophosphate <=> Adenine + 2-Deoxy-D-ribose 1-phosphate (R02557, EC 2.4.2.1). Catalysed by purine-nucleoside phosphorylase: YPDSF_2526; purine-nucleoside phosphorylase: YPDSF_3194.
  ATP <=> dATP. ATP + Formate <=> dATP + CO2 + H2O (R11634, EC 1.1.98.6). Catalysed by ribonucleoside-triphosphate reductase (formate): YPDSF_3264.
  Methanesulfonic acid <=> Sulfite. Methanesulfonic acid + Reduced FMN + Oxygen <=> FMN + Sulfite + H2O + Formaldehyde (R10206, EC 1.14.14.34, 1.14.14.5). Catalysed by FMN reductase: YPDSF_0230; alkanesulfonate monooxygenase: YPDSF_0232.
  Dimethyl sulfide <=> Dimethyl sulfoxide. Dimethyl sulfide + Menaquinone + H2O <=> Dimethyl sulfoxide + Menaquinol (R09501, EC 1.8.5.3). Catalysed by anaerobic dimethyl sulfoxide reductase subunit A: YPDSF_2072, YPDSF_3035; anaerobic dimethyl sulfoxide reductase subunit B: YPDSF_2073, YPDSF_3036; anaerobic dimethyl sulfoxide reductase subunit C: YPDSF_2074, YPDSF_3037.
  L-Methionine <=> L-Methionine S-oxide. L-Methionine + Thioredoxin disulfide + H2O <=> L-Methionine S-oxide + Thioredoxin (R02025, EC 1.8.4.14). Catalysed by L-methionine (R)-S-oxide reductase: YPDSF_1745.
  Cob(I)yrinate a,c diamide <=> Adenosyl cobyrinate a,c diamide. Cob(I)yrinate a,c diamide + ATP <=> Adenosyl cobyrinate a,c diamide + Triphosphate (R05220, EC 2.5.1.17). Catalysed by cob(I)alamin adenosyltransferase: YPDSF_0921.
  1-(5'-Phosphoribosyl)-5-amino-4-imidazolecarboxamide <=> 5-Amino-4-imidazolecarboxyamide. 1-(5'-Phosphoribosyl)-5-amino-4-imidazolecarboxamide + Diphosphate <=> 5-Amino-4-imidazolecarboxyamide + 5-Phospho-alpha-D-ribose 1-diphosphate (R04378, EC 2.4.2.7). Catalysed by adenine phosphoribosyltransferase: YPDSF_2760, YPDSF_3762.
  IMP <=> Inosine. ATP + Inosine <=> ADP + IMP (R01131, EC 2.7.1.73). Catalysed by inosine kinase: YPDSF_2734.
  Hypoxanthine <=> Deoxyinosine. Deoxyinosine + Orthophosphate <=> Hypoxanthine + 2-Deoxy-D-ribose 1-phosphate (R02748, EC 2.4.2.1). Catalysed by purine-nucleoside phosphorylase: YPDSF_2526; purine-nucleoside phosphorylase: YPDSF_3194.
  IMP <=> Hypoxanthine. IMP + Diphosphate <=> Hypoxanthine + 5-Phospho-alpha-D-ribose 1-diphosphate (R01132, EC 2.4.2.8). Catalysed by hypoxanthine phosphoribosyltransferase: YPDSF_2947.
  IMP <=> GMP. IMP + Ammonia + NADP+ <=> GMP + NADPH + H+ (R01134, EC 1.7.1.7). Catalysed by GMP reductase: YPDSF_2926.
  Dimethylallyl diphosphate <=> tRNA containing 6-isopentenyladenosine. Dimethylallyl diphosphate + tRNA adenine <=> Diphosphate + tRNA containing 6-isopentenyladenosine (R01122, EC 2.5.1.75). Catalysed by tRNA dimethylallyltransferase: YPDSF_3602.
  3-Methyl-2-oxobutanoic acid <=> L-Valine. L-Valine + Pyruvate <=> 3-Methyl-2-oxobutanoic acid + L-Alanine (R01215, EC 2.6.1.66). Catalysed by valine--pyruvate aminotransferase: YPDSF_0015; alanine-synthesizing transaminase: YPDSF_1967.
  2-Oxobutanoate <=> Propanoyl-CoA. 2-Oxobutanoate + CoA <=> Propanoyl-CoA + Formate (R06987, EC 2.3.1.54). Catalysed by formate C-acetyltransferase: YPDSF_2312.
  alpha-D-Glucose <=> D-Fructose (R00878, EC 5.3.1.5). Catalysed by xylose isomerase: YPDSF_3780.
  D-Fructose <=> D-Fructose 6-phosphate. ATP + D-Fructose <=> ADP + D-Fructose 6-phosphate (R00760, EC 2.7.1.4). Catalysed by fructokinase: YPDSF_2841.
  D-Fructose 1-phosphate <=> Glycerone phosphate. D-Fructose 1-phosphate <=> Glycerone phosphate + D-Glyceraldehyde (R02568, EC 4.1.2.13). Catalysed by fructose-bisphosphate aldolase, class II: YPDSF_0593, YPDSF_3324.
  D-Fructose 1-phosphate <=> D-Fructose 1,6-bisphosphate. ATP + D-Fructose 1-phosphate <=> ADP + D-Fructose 1,6-bisphosphate (R13203, EC 2.7.1.56). Catalysed by 1-phosphofructokinase: YPDSF_2398.
  D-Mannose <=> D-Mannose 6-phosphate. Protein N(pi)-phospho-L-histidine + D-Mannose <=> Protein histidine + D-Mannose 6-phosphate (R02630, EC 2.7.1.191). Catalysed by mannose PTS system EIIAB component: YPDSF_1366; mannose PTS system EIIC component: YPDSF_1367; mannose PTS system EIID component: YPDSF_1368.
  D-Fructose <=> D-Fructose 1-phosphate. Protein N(pi)-phospho-L-histidine + D-Fructose <=> Protein histidine + D-Fructose 1-phosphate (R03232, EC 2.7.1.202). Catalysed by fructose PTS system EIIBC or EIIC component: YPDSF_2397.
  alpha-D-Glucose <=> beta-D-Glucose (R01602, EC 5.1.3.3). Catalysed by aldose 1-epimerase: YPDSF_2562.
  beta-D-Glucose <=> beta-D-Glucose 6-phosphate. ATP + beta-D-Glucose <=> ADP + beta-D-Glucose 6-phosphate (R01600, EC 2.7.1.2). Catalysed by glucokinase: YPDSF_2084.
  alpha-D-Glucose 6-phosphate <=> alpha-D-Glucose. Protein N(pi)-phospho-L-histidine + D-Glucose <=> Protein histidine + alpha-D-Glucose 6-phosphate (R02738, EC 2.7.1.199). Catalysed by sugar PTS system EIIA component: YPDSF_2103; glucose PTS system EIICB or EIICBA component: YPDSF_1839.
  CTP <=> CMP. CTP + H2O <=> CMP + Diphosphate (R00515, EC 3.6.1.65, 3.6.1.9, 3.6.1.-). Catalysed by nucleoside triphosphate diphosphatase: YPDSF_2981; nucleoside triphosphate pyrophosphatase: YPDSF_0275; (d)CTP diphosphatase: YPDSF_0967.
  CMP <=> Cytosine. CMP + H2O <=> Cytosine + D-Ribose 5-phosphate (R00510, EC 3.2.2.10). Catalysed by pyrimidine/purine-5'-nucleotide nucleosidase: YPDSF_1680.
  CMP <=> Cytidine. CMP + H2O <=> Cytidine + Orthophosphate (R00511, EC 3.1.3.5, 3.1.3.-). Catalysed by 5'-nucleotidase: YPDSF_2629; 5'/3'-nucleotidase: YPDSF_3002; pyrimidine 5'-nucleotidase: YPDSF_0847; 5'-nucleotidase / UDP-sugar diphosphatase: YPDSF_2729, YPDSF_2730.
  Cytidine <=> Uridine. Cytidine + H2O <=> Uridine + Ammonia (R01878, EC 3.5.4.5). Catalysed by cytidine deaminase: YPDSF_1462.
  Uracil <=> Cytosine. Cytosine + H2O <=> Uracil + Ammonia (R00974, EC 3.5.4.1). Catalysed by cytosine/creatinine deaminase: YPDSF_0089.
  Cytidine <=> Cytosine. Cytidine + Orthophosphate <=> Cytosine + alpha-D-Ribose 1-phosphate (R02296, EC 2.4.2.2). Catalysed by purine/pyrimidine-nucleoside phosphorylase: YPDSF_2843.
  CMP <=> Cytidine. ATP + Cytidine <=> ADP + CMP (R00513, EC 2.7.1.48). Catalysed by uridine kinase: YPDSF_1452.
  CMP <=> Cytidine. UTP + Cytidine <=> UDP + CMP (R00516). Catalysed by uridine kinase: YPDSF_1452.
  CMP <=> Cytidine. GTP + Cytidine <=> GDP + CMP (R00517, EC 2.7.1.48). Catalysed by uridine kinase: YPDSF_1452.
  CMP <=> Cytidine. dATP + Cytidine <=> dADP + CMP (R01548). Catalysed by uridine kinase: YPDSF_1452.
  CMP <=> Cytidine. dGTP + Cytidine <=> dGDP + CMP (R02091). Catalysed by uridine kinase: YPDSF_1452.
  CMP <=> Cytidine. dCTP + Cytidine <=> dCDP + CMP (R02371). Catalysed by uridine kinase: YPDSF_1452.
  CMP <=> Cytidine. dUTP + Cytidine <=> dUDP + CMP (R02372). Catalysed by uridine kinase: YPDSF_1452.
  CDP <=> CMP. ATP + CMP <=> ADP + CDP (R00512, EC 2.7.4.25). Catalysed by CMP/dCMP kinase: YPDSF_2304.
  dCTP <=> dCMP. dCTP + H2O <=> dCMP + Diphosphate (R01668, EC 3.6.1.65). Catalysed by (d)CTP diphosphatase: YPDSF_0967.
  dCTP <=> dUTP. dCTP + H2O <=> dUTP + Ammonia (R02325, EC 3.5.4.13). Catalysed by dCTP deaminase: YPDSF_1451.
  dUDP <=> dUMP. ATP + dUMP <=> ADP + dUDP (R02098, EC 2.7.4.9). Catalysed by dTMP kinase: YPDSF_1842.
  dUTP <=> UTP. UTP + Formate <=> dUTP + CO2 + H2O (R11635, EC 1.1.98.6). Catalysed by ribonucleoside-triphosphate reductase (formate): YPDSF_3264.
  CTP <=> dCTP. CTP + Formate <=> dCTP + CO2 + H2O (R11636, EC 1.1.98.6). Catalysed by ribonucleoside-triphosphate reductase (formate): YPDSF_3264.
  L-Serine <=> D-Serine (R00589, EC 5.1.1.10). Catalysed by amino-acid racemase: YPDSF_2002; amino-acid racemase: YPDSF_1761.
  L-Serine <=> Dehydroalanine. L-Serine <=> Dehydroalanine + H2O (R00590, EC 4.3.1.17). Catalysed by L-serine dehydratase: YPDSF_1352.
  L-Serine <=> 5,10-Methylenetetrahydromethanopterin. L-Serine + 5,6,7,8-Tetrahydromethanopterin <=> 5,10-Methylenetetrahydromethanopterin + Glycine + H2O (R09099, EC 2.1.2.1). Catalysed by glycine hydroxymethyltransferase: YPDSF_2251.
  Chitobiose <=> N-Acetyl-D-glucosamine. Chitobiose + H2O <=> 2 N-Acetyl-D-glucosamine (R00022, EC 3.2.1.52). Catalysed by beta-N-acetylhexosaminidase: YPDSF_1832; hexosaminidase: YPDSF_2621.
  Uroporphyrinogen I <=> Coproporphyrinogen I. Uroporphyrinogen I <=> Coproporphyrinogen I + 4 CO2 (R04972, EC 4.1.1.37). Catalysed by uroporphyrinogen decarboxylase: YPDSF_3732.
  Heme <=> Heme O. Heme + H2O + trans,trans-Farnesyl diphosphate <=> Heme O + Diphosphate (R07411, EC 2.5.1.141). Catalysed by heme o synthase: YPDSF_2803.
  Hydroxyproline <=> L-1-Pyrroline-3-hydroxy-5-carboxylate. Hydroxyproline + NAD+ <=> L-1-Pyrroline-3-hydroxy-5-carboxylate + NADH + H+ (R03291, EC 1.5.1.2). Catalysed by pyrroline-5-carboxylate reductase: YPDSF_0573.
  Hydroxyproline <=> L-1-Pyrroline-3-hydroxy-5-carboxylate. Hydroxyproline + NADP+ <=> L-1-Pyrroline-3-hydroxy-5-carboxylate + NADPH + H+ (R03293, EC 1.5.1.2). Catalysed by pyrroline-5-carboxylate reductase: YPDSF_0573.
  alpha-D-Ribose 1-phosphate <=> D-Ribose 5-phosphate (R01057, EC 5.4.2.2, 5.4.2.7). Catalysed by phosphoglucomutase: YPDSF_1589; phosphopentomutase: YPDSF_3195.
  UMP <=> UTP. UTP + H2O <=> UMP + Diphosphate (R00662, EC 3.6.1.9, 3.6.1.-). Catalysed by nucleoside triphosphate diphosphatase: YPDSF_2981; nucleoside triphosphate pyrophosphatase: YPDSF_0275; UTP pyrophosphatase: YPDSF_0373.
  UMP <=> Uridine. UMP + H2O <=> Uridine + Orthophosphate (R00963, EC 3.1.3.5, 3.1.3.-). Catalysed by 5'-nucleotidase: YPDSF_2629; 5'/3'-nucleotidase: YPDSF_3002; pyrimidine 5'-nucleotidase: YPDSF_0847; 5'-nucleotidase / UDP-sugar diphosphatase: YPDSF_2729, YPDSF_2730.
  UMP <=> Uracil. UMP + Diphosphate <=> Uracil + 5-Phospho-alpha-D-ribose 1-diphosphate (R00966, EC 2.4.2.9). Catalysed by uracil phosphoribosyltransferase: YPDSF_2177.
  UMP <=> Uridine. UTP + Uridine <=> UDP + UMP (R00967). Catalysed by uridine kinase: YPDSF_1452.
  UMP <=> Uridine. GTP + Uridine <=> GDP + UMP (R00968, EC 2.7.1.48). Catalysed by uridine kinase: YPDSF_1452.
  UMP <=> Uridine. ITP + Uridine <=> IDP + UMP (R00970). Catalysed by uridine kinase: YPDSF_1452.
  UMP <=> Uridine. dGTP + Uridine <=> dGDP + UMP (R01880). Catalysed by uridine kinase: YPDSF_1452.
  UMP <=> Uridine. dTTP + Uridine <=> dTDP + UMP (R02097). Catalysed by uridine kinase: YPDSF_1452.
  UMP <=> Uridine. dCTP + Uridine <=> dCDP + UMP (R02327). Catalysed by uridine kinase: YPDSF_1452.
  UMP <=> Uridine. dUTP + Uridine <=> dUDP + UMP (R02332). Catalysed by uridine kinase: YPDSF_1452.
  UMP <=> Uracil. UMP + H2O <=> Uracil + D-Ribose 5-phosphate (R12955, EC 3.2.2.10). Catalysed by pyrimidine/purine-5'-nucleotide nucleosidase: YPDSF_1680.
  Riboflavin <=> FMN. FMN + H2O <=> Riboflavin + Orthophosphate (R00548, EC 3.1.3.102, 3.1.3.2). Catalysed by 4-phytase / acid phosphatase: YPDSF_1799; FMN hydrolase / 5-amino-6-(5-phospho-D-ribitylamino)uracil phosphatase: YPDSF_3459.
  Thiamin diphosphate <=> Thiamin monophosphate. Thiamin diphosphate + H2O <=> Thiamin monophosphate + Orthophosphate (R00615, EC 3.6.1.-). Catalysed by ribosome biogenesis GTPase / thiamine phosphate phosphatase: YPDSF_3609.
  Thiamin diphosphate <=> Thiamin triphosphate. Thiamin diphosphate + ADP <=> Thiamin triphosphate + AMP (R11319, EC 2.7.4.3). Catalysed by adenylate kinase: YPDSF_2754.
  Inositol 1-phosphate <=> myo-Inositol. Inositol 1-phosphate + H2O <=> myo-Inositol + Orthophosphate (R01185, EC 3.1.3.25). Catalysed by myo-inositol-1(or 4)-monophosphatase: YPDSF_2244.
  myo-Inositol <=> 2,4,6/3,5-Pentahydroxycyclohexanone. myo-Inositol + NAD+ <=> 2,4,6/3,5-Pentahydroxycyclohexanone + NADH + H+ (R01183, EC 1.1.1.18). Catalysed by myo-inositol 2-dehydrogenase / D-chiro-inositol 1-dehydrogenase: YPDSF_2674, YPDSF_2675.
  2,4,6/3,5-Pentahydroxycyclohexanone <=> 3D-3,5/4-Trihydroxycyclohexane-1,2-dione. 2,4,6/3,5-Pentahydroxycyclohexanone <=> 3D-3,5/4-Trihydroxycyclohexane-1,2-dione + H2O (R02782, EC 4.2.1.44). Catalysed by inosose dehydratase: YPDSF_2668.
  3D-3,5/4-Trihydroxycyclohexane-1,2-dione <=> 5-Deoxy-D-glucuronate. 3D-3,5/4-Trihydroxycyclohexane-1,2-dione + H2O <=> 5-Deoxy-D-glucuronate (R08603, EC 3.7.1.22). Catalysed by 3D-(3,5/4)-trihydroxycyclohexane-1,2-dione acylhydrolase (decyclizing): YPDSF_2676.
  5-Deoxy-D-glucuronate <=> 2-Deoxy-5-keto-D-gluconic acid (R08503, EC 5.3.1.30). Catalysed by 5-deoxy-glucuronate isomerase: YPDSF_2667.
  Menaquinone <=> Menaquinol. Menaquinone + H+ + NADH <=> Menaquinol + NAD+ (R02964, EC 1.6.5.2). Catalysed by NAD(P)H dehydrogenase (quinone): YPDSF_1268; NAD(P)H dehydrogenase (quinone): YPDSF_1803.
  2-Polyprenyl-6-methoxyphenol <=> 2-Polyprenyl-6-methoxy-1,4-benzoquinone. 2-Polyprenyl-6-methoxyphenol + Oxygen <=> 2-Polyprenyl-6-methoxy-1,4-benzoquinone + H2O (R08773, EC 1.14.13.-). Catalysed by 2-octaprenyl-6-methoxyphenol hydroxylase: YPDSF_0605.
  2-Polyprenyl-6-methoxy-1,4-benzoquinone <=> 2-Polyprenyl-3-methyl-6-methoxy-1,4-benzoquinone. 2-Polyprenyl-6-methoxy-1,4-benzoquinone + S-Adenosyl-L-methionine <=> 2-Polyprenyl-3-methyl-6-methoxy-1,4-benzoquinone + S-Adenosyl-L-homocysteine (R08774). Catalysed by demethylmenaquinone methyltransferase / 2-methoxy-6-polyprenyl-1,4-benzoquinol methylase: YPDSF_3398.
  2-Polyprenyl-3-methyl-6-methoxy-1,4-benzoquinone <=> 2-Polyprenyl-3-methyl-5-hydroxy-6-methoxy-1,4-benzoquinone. 2-Polyprenyl-3-methyl-6-methoxy-1,4-benzoquinone + Reduced acceptor + Oxygen <=> 2-Polyprenyl-3-methyl-5-hydroxy-6-methoxy-1,4-benzoquinone + Acceptor + H2O (R08775, EC 1.14.13.-). Catalysed by 3-demethoxyubiquinol 3-hydroxylase: YPDSF_2631.
  Links Ubiquinol and Ubiquinone. 2 Ubiquinol + Oxygen + 4 H+ <=> 2 Ubiquinone + 2 H2O + 4 H+ (R11325, EC 7.1.1.7). Catalysed by cytochrome bd ubiquinol oxidase subunit I: YPDSF_2579; cytochrome bd ubiquinol oxidase subunit II: YPDSF_2578.
  Links Ubiquinol and Ubiquinone. 2 Ubiquinol + Oxygen + 8 H+ <=> 2 Ubiquinone + 2 H2O + 8 H+ (R11335, EC 7.1.1.3). Catalysed by cytochrome o ubiquinol oxidase subunit II: YPDSF_2799; cytochrome o ubiquinol oxidase subunit I: YPDSF_2800.
  meso-2,6-Diaminoheptanedioate <=> UDP-N-acetylmuramoyl-L-alanyl-gamma-D-glutamyl-meso-2,6-diaminopimelate. ATP + UDP-N-acetylmuramoyl-L-alanyl-D-glutamate + meso-2,6-Diaminoheptanedioate <=> ADP + Orthophosphate + UDP-N-acetylmuramoyl-L-alanyl-gamma-D-glutamyl-meso-2,6-diaminopimelate (R02788, EC 6.3.2.13). Catalysed by UDP-N-acetylmuramoyl-L-alanyl-D-glutamate--2,6-diaminopimelate ligase: YPDSF_3092.
  UDP-N-acetylmuramoyl-L-alanyl-gamma-D-glutamyl-meso-2,6-diaminopimelate <=> UDP-N-acetylmuramoyl-L-alanyl-D-glutamyl-6-carboxy-L-lysyl-D-alanyl-D-alanine. ATP + UDP-N-acetylmuramoyl-L-alanyl-gamma-D-glutamyl-meso-2,6-diaminopimelate + D-Alanyl-D-alanine <=> ADP + Orthophosphate + UDP-N-acetylmuramoyl-L-alanyl-D-glutamyl-6-carboxy-L-lysyl-D-alanyl-D-alanine (R04617, EC 6.3.2.10). Catalysed by UDP-N-acetylmuramoyl-tripeptide--D-alanyl-D-alanine ligase: YPDSF_3091.
  UDP-N-acetylmuramoyl-L-alanyl-D-glutamyl-6-carboxy-L-lysyl-D-alanyl-D-alanine <=> Undecaprenyl-diphospho-N-acetylmuramoyl-L-alanyl-D-glutamyl-meso-2,6-diaminopimeloyl-D-alanyl-D-alanine. UDP-N-acetylmuramoyl-L-alanyl-D-glutamyl-6-carboxy-L-lysyl-D-alanyl-D-alanine + di-trans,poly-cis-Undecaprenyl phosphate <=> UMP + Undecaprenyl-diphospho-N-acetylmuramoyl-L-alanyl-D-glutamyl-meso-2,6-diaminopimeloyl-D-alanyl-D-alanine (R05630, EC 2.7.8.13). Catalysed by phospho-N-acetylmuramoyl-pentapeptide-transferase: YPDSF_3090.
  Undecaprenyl-diphospho-N-acetylmuramoyl-L-alanyl-D-glutamyl-meso-2,6-diaminopimeloyl-D-alanyl-D-alanine <=> Undecaprenyl-diphospho-N-acetylmuramoyl-(N-acetylglucosamine)-L-alanyl-D-glutamyl-meso-2,6-diaminopimeloyl-D-alanyl-D-alanine. Undecaprenyl-diphospho-N-acetylmuramoyl-L-alanyl-D-glutamyl-meso-2,6-diaminopimeloyl-D-alanyl-D-alanine + UDP-N-acetyl-alpha-D-glucosamine <=> Undecaprenyl-diphospho-N-acetylmuramoyl-(N-acetylglucosamine)-L-alanyl-D-glutamyl-meso-2,6-diaminopimeloyl-D-alanyl-D-alanine + UDP (R05032, EC 2.4.1.227). Catalysed by UDP-N-acetylglucosamine--N-acetylmuramyl-(pentapeptide) pyrophosphoryl-undecaprenol N-acetylglucosamine transferase: YPDSF_3087.
  UDP-glucose <=> D-Glucose 1-phosphate. UDP-glucose + H2O <=> UMP + D-Glucose 1-phosphate (R00287, EC 3.6.1.9). Catalysed by nucleoside triphosphate diphosphatase: YPDSF_2981.
  Sucrose <=> D-Glucose + D-Fructose. Sucrose + H2O <=> D-Fructose + D-Glucose (R00801, EC 3.2.1.20). Catalysed by alpha-glucosidase: YPDSF_0666, YPDSF_2833.
  alpha,alpha'-Trehalose 6-phosphate <=> D-Glucose. H2O + alpha,alpha'-Trehalose 6-phosphate <=> D-Glucose + D-Glucose 6-phosphate (R00837, EC 3.2.1.93). Catalysed by trehalose-6-phosphate hydrolase: YPDSF_0303.
  Cellobiose <=> D-Glucose. Cellobiose + H2O <=> 2 D-Glucose (R00306, EC 3.2.1.21). Catalysed by beta-glucosidase: YPDSF_0401, YPDSF_2692.
  Cellodextrin <=> Cellobiose. Cellodextrin + (n-2) H2O <=> (n-2) D-Glucose + Cellobiose (R02887, EC 3.2.1.21). Catalysed by beta-glucosidase: YPDSF_0401, YPDSF_2692.
  beta-D-Glucoside <=> D-Glucose. beta-D-Glucoside + H2O <=> D-Glucose + ROH (R03527, EC 3.2.1.21). Catalysed by beta-glucosidase: YPDSF_0401, YPDSF_2692.
  3-Dehydro-L-gulonate <=> 3-Dehydro-L-gulonate 6-phosphate. 3-Dehydro-L-gulonate + ATP <=> 3-Dehydro-L-gulonate 6-phosphate + ADP (R07127, EC 2.7.1.53). Catalysed by L-xylulokinase: YPDSF_3027.
  L-Xylulose <=> L-Xylulose 5-phosphate. ATP + L-Xylulose <=> ADP + L-Xylulose 5-phosphate (R01901, EC 2.7.1.53). Catalysed by L-xylulokinase: YPDSF_3027.
  L-Xylulose <=> L-Xylulose 1-phosphate. ATP + L-Xylulose <=> ADP + L-Xylulose 1-phosphate (R01902, EC 2.7.1.5). Catalysed by rhamnulokinase: YPDSF_3642.
  L-Xylulose 1-phosphate <=> Glycolaldehyde. L-Xylulose 1-phosphate <=> Glycerone phosphate + Glycolaldehyde (R01785, EC 4.1.2.19). Catalysed by rhamnulose-1-phosphate aldolase: YPDSF_3644.
  L-Arabinose <=> L-Ribulose (R01761, EC 5.3.1.4). Catalysed by L-arabinose isomerase: YPDSF_0881.
  O-Succinyl-L-homoserine <=> 2-Oxobutanoate. O-Succinyl-L-homoserine + H2O <=> 2-Oxobutanoate + Succinate + Ammonia (R00999, EC 2.5.1.48). Catalysed by cystathionine gamma-synthase: YPDSF_3792.
  O-Succinyl-L-homoserine <=> L-Homocysteine. O-Succinyl-L-homoserine + Hydrogen sulfide <=> L-Homocysteine + Succinate (R01288, EC 2.5.1.48). Catalysed by cystathionine gamma-synthase: YPDSF_3792.
  3-Hydroxyanthranilate <=> Cinnavalininate. 2 3-Hydroxyanthranilate + 4 Oxygen <=> Cinnavalininate + 2 Superoxide + 2 Hydrogen peroxide + 2 H+ (R02670, EC 1.11.1.21, 1.11.1.6). Catalysed by catalase: YPDSF_2486; catalase-peroxidase: YPDSF_3041.
